cis-vaccenate biosynthesis in Cupriavidus necator H16
Subsystem of Model Exported from COBRA Toolbox (SBRCNottingham/CnecatorGSM), a genome-scale metabolic model of Cupriavidus necator H16. It holds 3 reactions and 26 genes.
The model file names no subsystems; reactions are grouped by the subsystem or pathway that their identifiers have in BiGG, VMH, KEGG or MetaCyc, so a group may be only a fragment of its pathway.

reaction | equation | compartment | EC | gene rule | PMID
2.3.1.179-RXN | M Palmitoleoyl ACPs + M MALONYL ACP + H+ => CO2 + M 3 oxo cis vaccenoyl ACPs + M ACP | cytosol | - | fabF [H16_A2565] | -
RXN-9557 | M R 3 hydroxy cis vaccenoyl ACPs <=> H2O + M cis vaccen 2 enoyl ACPs | cytosol | - | h16_B1664 [H16_B1664] or h16_B0174 [H16_B0174] or h16_B0644 [H16_B0644] or h16_B0696 [H16_B0696] or h16_B0714 [H16_B0714] or h16_B0753 [H16_B0753] or h16_B1148 [H16_B1148] or h16_B1264 [H16_B1264] or h16_B1398 [H16_B1398] or h16_B1709 [H16_B1709] or h16_A1295 [H16_A1295] or h16_A1519 [H16_A1519] or h16_A1718 [H16_A1718] or h16_A1971 [H16_A1971] or h16_A2044 [H16_A2044] or h16_A2794 [H16_A2794] or h16_A2947 [H16_A2947] or fadD3 [H16_A3288] or h16_A3351 [H16_A3351] or h16_A3514 [H16_A3514] or (fadD2 [PHG398] and fadD1 [PHG399]) | -
RXN-9558 | NADH + M cis vaccen 2 enoyl ACPs + H+ <=> NAD+ + M Cis vaccenoyl ACPs | cytosol | - | PHG261 or fabI1 [H16_A2410] or fabI2 [H16_B1629] | -